Lipopolysaccharide biosynthesis - Francisella orientalis LADL 07-285A
KEGG pathway fnl00540
Organism: Francisella orientalis LADL 07-285A (Prokaryotes > Bacteria > other Gammaproteobacteria > Francisella)
Projected from a reference pathway through KEGG orthologs, so not all of it need apply to this organism.
Class: Metabolism > Glycan biosynthesis and metabolism

[KDO2-lipid A biosynthesis, Raetz pathway, LpxL-LpxM type (module M00060, partly present)]
1. UDP-N-acetyl-alpha-D-glucosamine => UDP-3-O-(3-hydroxytetradecanoyl)-N-acetylglucosamine. (3R)-3-Hydroxytetradecanoyl-[acyl-carrier protein] + UDP-N-acetyl-alpha-D-glucosamine <=> Acyl-carrier protein + UDP-3-O-(3-hydroxytetradecanoyl)-N-acetylglucosamine (R04567, EC 2.3.1.129). Catalysed by UDP-N-acetylglucosamine acyltransferase: M973_08620.
2. UDP-3-O-(3-hydroxytetradecanoyl)-N-acetylglucosamine => UDP-3-O-(3-hydroxytetradecanoyl)-D-glucosamine. UDP-3-O-(3-hydroxytetradecanoyl)-N-acetylglucosamine + H2O <=> UDP-3-O-(3-hydroxytetradecanoyl)-D-glucosamine + Acetate (R04587, EC 3.5.1.108). Catalysed by UDP-3-O-[3-hydroxymyristoyl] N-acetylglucosamine deacetylase: lpxC (M973_01120).
3. UDP-3-O-(3-hydroxytetradecanoyl)-D-glucosamine => UDP-2,3-bis(3-hydroxytetradecanoyl)glucosamine. UDP-3-O-(3-hydroxytetradecanoyl)-D-glucosamine + (3R)-3-Hydroxytetradecanoyl-[acyl-carrier protein] <=> UDP-2,3-bis(3-hydroxytetradecanoyl)glucosamine + Acyl-carrier protein (R04550, EC 2.3.1.191). Catalysed by UDP-3-O-[3-hydroxymyristoyl] glucosamine N-acyltransferase: M973_08630.
4. UDP-2,3-bis(3-hydroxytetradecanoyl)glucosamine => Lipid X. UDP-2,3-bis(3-hydroxytetradecanoyl)glucosamine + H2O <=> UMP + Lipid X (R04549, EC 3.6.1.54). Catalysed by UDP-2,3-diacylglucosamine hydrolase: M973_03135.
5. UDP-2,3-bis(3-hydroxytetradecanoyl)glucosamine + Lipid X => Lipid A disaccharide. UDP-2,3-bis(3-hydroxytetradecanoyl)glucosamine + Lipid X <=> UDP + Lipid A disaccharide (R04606, EC 2.4.1.182). Catalysed by lipid-A-disaccharide synthase: M973_08615.
6. Lipid A disaccharide => 2,3,2'3'-Tetrakis(3-hydroxytetradecanoyl)-D-glucosaminyl-1,6-beta-D-glucosamine 1,4'-bisphosphate. ATP + Lipid A disaccharide <=> ADP + 2,3,2'3'-Tetrakis(3-hydroxytetradecanoyl)-D-glucosaminyl-1,6-beta-D-glucosamine 1,4'-bisphosphate (R04657, EC 2.7.1.130). Catalysed by tetraacyldisaccharide 4'-kinase: M973_09395.
7. 2,3,2'3'-Tetrakis(3-hydroxytetradecanoyl)-D-glucosaminyl-1,6-beta-D-glucosamine 1,4'-bisphosphate => 3-Deoxy-D-manno-octulosonyl-lipid IV(A). 2,3,2'3'-Tetrakis(3-hydroxytetradecanoyl)-D-glucosaminyl-1,6-beta-D-glucosamine 1,4'-bisphosphate + CMP-3-deoxy-D-manno-octulosonate <=> 3-Deoxy-D-manno-octulosonyl-lipid IV(A) + CMP (R04658, EC 2.4.99.12). Catalysed by 3-deoxy-D-manno-octulosonic-acid transferase: M973_08550.
8. 3-Deoxy-D-manno-octulosonyl-lipid IV(A) => KDO2-lipid IVA. 3-Deoxy-D-manno-octulosonyl-lipid IV(A) + CMP-3-deoxy-D-manno-octulosonate <=> KDO2-lipid IVA + CMP (R05074, EC 2.4.99.13). Catalysed by 3-deoxy-D-manno-octulosonic-acid transferase: M973_08550.
9. KDO2-lipid IVA => Lauroyl-KDO2-lipid IV(A). Dodecanoyl-[acyl-carrier protein] + KDO2-lipid IVA <=> Lauroyl-KDO2-lipid IV(A) + Acyl-carrier protein (R05146, EC 2.3.1.241). Catalysed by Kdo2-lipid IVA lauroyltransferase/acyltransferase: M973_00630, M973_00635.
10. Lauroyl-KDO2-lipid IV(A) => KDO2-lipid A. Reaction R05075. No gene is listed for this step.

[Further reactions]
  D-Arabinose 5-phosphate => 3-Deoxy-D-manno-octulosonate 8-phosphate. 3-Deoxy-D-manno-octulosonate 8-phosphate + Orthophosphate <=> Phosphoenolpyruvate + D-Arabinose 5-phosphate + H2O (R03254, EC 2.5.1.55). Catalysed by 2-dehydro-3-deoxyphosphooctonate aldolase (KDO 8-P synthase): M973_03590.
  3-Deoxy-D-manno-octulosonate 8-phosphate => 3-Deoxy-D-manno-octulosonate. 3-Deoxy-D-manno-octulosonate 8-phosphate + H2O <=> 3-Deoxy-D-manno-octulosonate + Orthophosphate (R03350, EC 3.1.3.45). Catalysed by 3-deoxy-D-manno-octulosonate 8-phosphate phosphatase (KDO 8-P phosphatase): M973_05680.
  3-Deoxy-D-manno-octulosonate => CMP-3-deoxy-D-manno-octulosonate. CTP + 3-Deoxy-D-manno-octulosonate <=> Diphosphate + CMP-3-deoxy-D-manno-octulosonate (R03351, EC 2.7.7.38). Catalysed by 3-deoxy-manno-octulosonate cytidylyltransferase (CMP-KDO synthetase): M973_04845.
  Sedoheptulose 7-phosphate <=> D-glycero-beta-D-manno-Heptose 7-phosphate (R05645, EC 5.3.1.28). Catalysed by D-sedoheptulose 7-phosphate isomerase: M973_00795.
  Sedoheptulose 7-phosphate <=> D-glycero-alpha-D-manno-Heptose 7-phosphate (R09769, EC 5.3.1.28). Catalysed by D-sedoheptulose 7-phosphate isomerase: M973_00795.
  Octadecanoyl-[acyl-carrier protein] + H. pylori KDO2-lipid IVA <=> Stearoyl-KDO2-lipid IVA + Acyl-carrier protein (R12193, EC 2.3.1.-). Catalysed by Kdo2-lipid IVA lauroyltransferase/acyltransferase: M973_00630, M973_00635.
  D-Arabinose 5-phosphate <=> D-Ribulose 5-phosphate (R01530, EC 5.3.1.13). Catalysed by arabinose-5-phosphate isomerase: M973_07040.
  3-Deoxy-D-manno-octulosonyl-lipid IV(A) + CMP-3-deoxy-D-manno-octulosonate <=> Di[3-deoxy-D-manno-octulosonyl]-lipid IV(A) + CMP (R06285, EC 2.4.99.13). Catalysed by 3-deoxy-D-manno-octulosonic-acid transferase: M973_08550.

[Other genes on the map]
  M973_07250: membrane protein [K02847; EC 2.4.99.26]
